455434.6 (emmamglass/Bacterial_Pathogens_GENRE_Database), a genome-scale metabolic model of Treponema pallidum subsp. pallidum SS14: subsystems with one or two reactions
The model file names no subsystems; reactions are grouped by the subsystem or pathway that their identifiers have in BiGG, VMH, KEGG or MetaCyc, so a group may be only a fragment of its pathway.
The model names genes by KEGG entries, such as tpw:TPANIC_0681. These are probably homologs, not this organism's own genes.

D-Alanine metabolism
- L-Alanine <-> D-Alanine in the cytosol. ALAR (EC 5.1.1.1), encoded by tpw:TPANIC_0681.
- ATP + 2 D-Alanine -> ADP + Phosphate + Ala-Ala + H+ in the cytosol. ALAALAr (EC 6.3.2.4), encoded by tpa:TP_0670 or gme:Gmet_0415.

Citrate cycle (TCA cycle)
- L-Malate <-> Fumarate + H2O in the cytosol. Fumarate Hydratase (EC 4.2.1.2), encoded by ccv:CCV52592_0433.
- Q + Succinate <-> QH2 + Fumarate in the cytosol. Complex_II (EC 1.3.5.1), encoded by abae:CL176_02520.

Chloroalkane and chloroalkene degradation
- Ethyne + H2O + ATP + H+ + Reducedferredoxin <-> Ethylene + ADP + Phosphate + Oxidizedferredoxin in the cytosol. Reduced Ferredoxin:Acetylene Oxidoreductase (Atp-Hydrolysing) (EC 1.18.6.1), encoded by mzi:HWN40_01995.
- cis-3-Chloro-2-propene-1-ol + NAD <-> cis-3-Chloroallyl aldehyde + NADH + H+ in the cytosol. cis-3-Chloro-2-propene-1-ol:NAD+ oxidoreductase (EC 1.1.1.1), encoded by calo:Cal7507_3911.

Pentose and glucuronate interconversions
- D-Lyxulose + ATP <-> D-Xylulose5-phosphate + ADP + H+ in the cytosol. Xylulokinase (EC 2.7.1.17), encoded by scd:Spica_0274.

Styrene degradation
- Acrylamide + H2O -> Acrylate + NH3 in the cytosol. Acrylamidase (EC 3.5.1.4), encoded by vei:Veis_0353.

Tryptophan metabolism
- Indole-3-acetamide + H2O -> Indoleacetate + NH3 in the cytosol. Indole Acetamide Hydrolase (EC 3.5.1.4), encoded by vei:Veis_0353.

Aminobenzoate degradation
- Benzamide + H2O -> Benzoate + NH3 in the cytosol. Acylamide aminohydrolase (EC 3.5.1.4), encoded by vei:Veis_0353.
- Vanillin + H2O + NAD <-> Vanillate + NADH + 2 H+ in the cytosol. vanillin:NAD oxidoreductase (EC 1.2.1.67), encoded by pstg:E8M01_18255.

Propanoate metabolism
- Propionate + ATP <-> Propionyl phosphate + ADP in the cytosol. ATP:propanoate phosphotransferase (EC 2.7.2.1, 2.7.2.15), encoded by tpa:TP_0476.
- Propionyl-CoA + Phosphate <-> CoA + Propionyl phosphate in the cytosol. PTAALT-RXN (EC 2.3.1.-, 2.3.1.222, 2.3.1.8), encoded by tpa:TP_0094.

Taurine and hypotaurine metabolism
- Acetate + ATP <-> Acetylphosphate + ADP in the cytosol. Acetate Kinase (Ec:2.7.2.1) (EC 2.7.2.15), encoded by tpa:TP_0476.
- Phosphate + Acetyl-CoA <-> CoA + Acetylphosphate in the cytosol. Acetyl-Coa:Phosphate Acetyltransferase (EC 2.3.1.8), encoded by tpa:TP_0094.

Caprolactam degradation
- 2-Oxepanone + H2O -> 6-Hydroxyhexanoate + H+ in the cytosol. epsilon-Caprolactone lactonohydrolase (EC 3.1.1.-, 3.1.1.17), encoded by tpw:TPANIC_0935.

Lysine biosynthesis
- meso-2,6-Diaminopimelate + UDP-N-acetylmuramoyl-L-alanyl-D-glutamate + ATP -> UDP-N-acetylmuramoyl-L-alanyl-D-gamma-glutamyl-meso-2-6-diaminopimelate + ADP + Phosphate + H+ in the cytosol. Udp-N-Acetylmuramoyl-L-Alanyl-D-Glutamate:(L)-Meso-2,6-Diaminoheptanedioate Gamma-Ligase (Adp-Forming) (EC 6.3.2.13), encoded by tpa:TP_0933.
- UDP-N-acetylmuramoyl-L-alanyl-D-gamma-glutamyl-meso-2-6-diaminopimelate + ATP + Ala-Ala <-> UDP-N-acetylmuramoyl-L-alanyl-D-glutamyl-6-carboxy-L-lysyl-D-alanyl- D-alanine + ADP + Phosphate + H+ in the cytosol. UDP-N-acetylmuramoyl-L-alanyl-D-glutamyl-meso-2,6-diaminopimeloyl-D-alanyl-D-alanine synthetase (EC 6.3.2.10, 6.3.2.15), encoded by hmo:HM1_1592 or halk:CUU95_12670 or slac:SKTS_14590 or tpa:TP_0386.

Fatty acid biosynthesis
- Palmitate + ATP + CoA -> Palmitoyl-CoA + PPi + AMP + H+ in the cytosol. Acyl-Coenzyme A Ligase (EC 6.2.1.3), encoded by tpa:TP_0145 or tpl:TPCCA_0812.

Glycerolipid metabolism
- CoA + 2 H+ + 1,2-diacyl-sn-glycerol 3-phosphate <-> 1-Acyl-sn-glycerol 3-phosphate + Acyl-CoA in the cytosol. Acyl-Coa:1-Acyl-Sn-Glycerol-3-Phosphate 2-O-Acyltransferase (EC 2.3.1.51), encoded by tpa:TP_0361.
- H+ + Glycerol-3-phosphate + Acyl-CoA <-> CoA + 1-Acyl-sn-glycerol 3-phosphate in the cytosol. acyl-CoA:sn-glycerol-3-phosphate 1-O-acyltransferase (EC 2.3.1.15), encoded by bbs:BbiDN127_0325.

Carbon fixation in photosynthetic organisms
- D-fructose-6-phosphate + Glyceraldehyde3-phosphate <-> D-Erythrose4-phosphate + D-Xylulose5-phosphate in the cytosol. Transketolase, Putative (EC 2.2.1.1), encoded by tpo:TPAMA_0560.
- Glycerone-phosphate + D-Erythrose4-phosphate <-> Sedoheptulose 1,7-bisphosphate in the cytosol. Sedoheptulose 1,7-Bisphosphate D-Glyceraldehyde-3-Phosphate-Lyase (EC 4.1.2.-, 4.1.2.13), encoded by tpa:TP_0662.

Biotin metabolism
- BIOT + ATP -> Biotinyl-5-AMP + PPi in the cytosol. Biotin:CoA ligase (AMP-forming) (EC 6.2.1.11, 6.3.4.10, 6.3.4.11), encoded by dga:DEGR_01000 or tpa:TP_0357.
- Apo-[carboxylase] + Biotinyl-5-AMP <-> Holo-[carboxylase] + AMP + 2 H+ in the cytosol. Biotinyl-5'-AMP:apo-[carboxylase] ligase (AMP-forming) (EC 6.3.4.10, 6.3.4.11, 6.3.4.15), encoded by dga:DEGR_01000 or tpa:TP_0357.

Lysine degradation
- L-Lysine <-> L-beta-Lysine in the cytosol. L-Lysine 2,3-aminomutase (EC 5.4.3.2), encoded by tpu:TPADAL_0121.
- L-Lysine + H+ -> Cadaverine + CO2 in the cytosol. Lysine Decarboxylase (EC 4.1.1.18), no gene assigned.

Streptomycin biosynthesis
- ATP + D-Glucose <-> ADP + H+ + D-glucose-6-phosphate in the cytosol. Hexokinase (EC 2.7.1.1, 2.7.1.2), encoded by tpa:TP_0505.

beta-Alanine metabolism
- Malonyl-CoA + H+ -> CO2 + Acetyl-CoA in the cytosol. Malonyl-CoA Decarboxylase (EC 4.1.1.9), encoded by sme:SMa0151.

Sulfur metabolism
- H2O + 3-phosphoadenylylsulfate -> Phosphate + APS in the cytosol. 3'-Phospho-5'-Adenylyl Sulfate 3'-Phosphohydrolase (EC 3.1.3.7), encoded by tye:THEYE_A1886 or tpa:TP_0436.

pyruvate fermentation to acetate and lactate I
- NAD + CoA + Pyruvate <-> NADH + CO2 + Acetyl-CoA in the cytosol. Pyruvate Dehydrogenase (EC 1.2.1.-, 1.2.1.M10, 1.2.4.1), encoded by dsh:Dshi_0536.

Sphingolipid metabolism
- Sulfatide + H2O <-> Cerebroside + Sulfate + H+ in the cytosol. Sulfatide sulfohydrolase (EC 3.1.6.1, 3.1.6.8), encoded by vir:X953_15095.

Steroid hormone biosynthesis
- Estrone 3-sulfate + H2O -> Estrone + Sulfate + H+ in the cytosol. Estrone 3-sulfate sulfohydrolase (EC 3.1.6.1, 3.1.6.2), encoded by vir:X953_15095.

Naphthalene degradation
- (2-Naphthyl)methanol + NAD <-> 2-Naphthaldehyde + NADH + H+ in the cytosol. Alcohol:Nad+ Oxidoreductase (EC 1.1.1.1), encoded by calo:Cal7507_3911.
- 1-Naphthalenemethanol + NAD <-> 1-Naphthaldehyde + NADH + H+ in the cytosol. 1-Hydroxymethylnaphthalene:Nad+ Oxidoreductase (EC 1.1.1.1), encoded by calo:Cal7507_3911.

Fatty Acid Degradation
- 1-Alcohol + NAD <-> RCHO + NADH + H+ in the cytosol. primary_alcohol:NAD+ oxidoreductase (EC 1.1.1.1, 1.1.1.71), encoded by calo:Cal7507_3911.

Tyrosine metabolism
- 3,4-Dihydroxymandelaldehyde + NADH + H+ <-> 3,4-Dihydroxyphenylethyleneglycol + NAD in the cytosol. 3,4-Dihydroxyphenylglycolaldehyde Reductase (EC 1.1.1.1), encoded by calo:Cal7507_3911.

Butanoate metabolism
- Butanal + NAD + CoA <-> Butyryl-CoA + NADH + H+ in the cytosol. butanal dehydrogenase (EC 1.2.1.10, 1.2.1.57, 1.2.1.87), encoded by calo:Cal7507_3911.

molybdenum cofactor biosynthesis
- Molybdate + 5'-O-{[({[(5aR,8R,9aR)-2-amino-4-oxo-6-sulfanyl-7-sulfido-3,5,5a,8,9a,10-hexahydro-4H-pyrano[3,2-g]pteridin-8-yl]methoxy}phosphinato)oxy]phosphinato}adenosine + H+ <-> Mo-molybdopterin + H2O + AMP in the cytosol. Adenylyl-Molybdopterin:Molybdate Molybdate Transferase (Amp-Forming) (EC 2.10.1.1), encoded by iva:Isova_2221 or aai:AARI_04680.

Lipopolysaccharide biosynthesis
- UDP-2,3-bis(3-hydroxytetradecanoyl)glucosamine + Lipid X <-> Lipid A disaccharide + UDP in the cytosol. Udp-2,3-Bis(3-Hydroxytetradecanoyl)Glucosamine:2,3-Bis-(3-Hydroxytetradecanoyl)-Alpha-D-Glucosaminyl-1-Phosphate 2,3-Bis(3-Hydroxytetradecanoyl)-Glucosaminyltransferase (EC 2.4.1.182), encoded by bacc:BRDCF_p905.

Biosynthesis of vancomycin group antibiotics
- FMN + (S)-4-Hydroxymandelate <-> FMNH2 + 4-Hydroxybenzoylformate in the cytosol. rxn04482, encoded by dgg:DGI_1415.

glycerol degradation V
- Glycerone + Phosphoenolpyruvate -> Pyruvate + Glycerone-phosphate in the cytosol. Phosphoenolpyruvate:glycerone phosphotransferase (EC 2.7.1.121), encoded by mant:BHD05_11420.

Carbon fixation pathways in prokaryotes
- Succinate + NAD <-> NADH + H+ + Fumarate in the cytosol. Nadh-Dependent Fumarate Reductase (EC 1.3.1.6), encoded by aae:aq_835.

enterobacterial common antigen biosynthesis
- UDP-N-acetylglucosamine + Undecaprenylphosphate <-> Undecaprenyl diphospho N-acetyl-glucosamine + UMP in the cytosol. Udp-N-Acetyl-D-Glucosamine:Undecaprenyl-Phosphate N-Acetyl-D-Glucosamine Phosphotransferase (EC 2.7.8.33), encoded by gur:Gura_3046.

Zeatin biosynthesis
- tRNA + DMAPP <-> tRNA containing 6-isopentenyladenosine + PPi in the cytosol. delta2-isopentenyl-diphosphate:tRNA isopentenyltransferase (EC 2.5.1.75), encoded by tpa:TP_0637.

Inositol phosphate metabolism
- L-Inositol + ATP <-> Inositol 1-phosphate + ADP + H+ in the cytosol. ATP:myo-inositol 1-phosphotransferase (EC 2.7.1.64), no gene assigned.
- L-Inositol + CDP-diacylglycerol <-> 1-Phosphatidyl-myo-inositol + CMP + H+ in the cytosol. CDPdiacylglycerol:myo-inositol 3-phosphatidyltransferase (EC 2.7.8.11), no gene assigned.

lovastatin biosynthesis
- 11 NADPH + S-Adenosyl-L-methionine + Acetyl-CoA + 18 H+ + 8 Malonyl-CoA -> Dihydromonacolin L + 6 H2O + 11 NADP + 9 CoA + 8 CO2 + S-Adenosyl-homocysteine in the cytosol. Acyl-Coa:Malonyl-Coa C-Acyltransferase (Decarboxylating, Oxoacyl- And Enoyl-Reducing, Thioester-Hydrolysing) (EC 2.3.1.161), no gene assigned.

nitrite-dependent anaerobic methane oxidation
- 2 NO <-> O2 + N2 in the cytosol. R09996, no gene assigned.

iron reduction and absorption
- 2 Fe2+ [extracellular] <-> 2 Fe2+ [cytosol]. RXN-9458.ce, no gene assigned.

Tropane, piperidine and pyridine alkaloid biosynthesis
- 4 Pyruvate + 3 Cadaverine <-> 17-Oxosparteine + 3 H2O + 4 L-Alanine + H+ in the cytosol. R09048, no gene assigned.
- 17-Oxosparteine <-> Lupanine in the cytosol. R09049, no gene assigned.

phosphinothricin tripeptide biosynthesis
- AcDMPT-L-Alanyl-PhsB + ATP + L-Alanine <-> PPi + AMP + H+ in the cytosol. rxn42801_c, no gene assigned.

L-tyrosine degradation III
- L-Alanine -> Pyruvate + L-Tyrosine in the cytosol. rxn45449_c, no gene assigned.

urate conversion to allantoin II
- NADH + O2 + H+ + Urate <-> H2O + NAD in the cytosol. rxn42197_c (EC 1.14.13.113), no gene assigned.

L-proline biosynthesis II (from arginine)
- Citrulline + H2O + 2 H+ <-> CO2 + NH3 + Ornithine in the cytosol. L-Citrulline N5-carbamoyldihydrolase (EC 3.5.1.20), no gene assigned.

L-phenylalanine degradation III
- L-Alanine -> Pyruvate + L-Phenylalanine in the cytosol. rxn48224_c, no gene assigned.

superpathway of coenzyme A biosynthesis III (mammals)
- ADP + H+ -> ATP + PAN in the cytosol. type III pantothenate kinase (EC 2.7.1.33), no gene assigned.

UDP-N-acetyl-D-galactosamine biosynthesis II
- CoA + H+ -> Acetyl-CoA + D-Glucosamine phosphate in the cytosol. rxn46643_c (EC 2.3.1.4), no gene assigned.

superpathway of chorismate metabolism
- L-Glutamate -> L-Glutamine + Chorismate in the cytosol. rxn47399_c (EC 2.6.1.85), no gene assigned.

phosalacine biosynthesis
- ATP + L-Leucine + AcDMPT-L-Alanyl-PhsB <-> PPi + AMP + H+ in the cytosol. rxn44117_c, no gene assigned.

hydrogen production I
- 2 Oxidized-ferredoxins + NAD + 2 H2 <-> 2 Reduced-ferredoxins + NADH + 3 H+ in the cytosol. bifurcating [FeFe] hydrogenase (EC 1.12.1.4), no gene assigned.

nitrogen fixation II (flavodoxin)
- H2O + ATP + 7 H+ + N2 + 6 Reduced-flavodoxins <-> ADP + Phosphate + 2 NH3 + 6 Oxidized-flavodoxins in the cytosol. Reduced Flavodoxin:Dinitrogen Oxidoreductase (Atp-Hydrolysing) (EC 1.19.6.1), no gene assigned.

1,3-propanediol biosynthesis (engineered)
- D-Glucose [extracellular] + H+ [extracellular] <-> D-Glucose [cytosol] + H+ [cytosol]. D-glucose transport in via proton symport, no gene assigned.